One subsystem of Nostoc-punctiforme (paromita98/RECONSTRUCTION-OF-GENOME-SCALE-METABOLIC-MODEL), a genome-scale metabolic model of Nostoc punctiforme: 6 reactions and 4 genes.

1. N6-(1,2-dicarboxyethyl)AMP AMP-lyase (fumarate-forming), EC 4.3.2.2
   Adenylosuccinate <-> AMP + Fumarate  (cytosol)
   Genes: NC_010628_1_3137014_3135722

2. 1-(5'-Phosphoribosyl)-5-amino-4-(N-succinocarboxamide)-imidazole AMP-lyase, EC 4.3.2.2
   SAICAR <-> H+ + Fumarate + AICAR  (cytosol)
   Genes: NC_010628_1_3137014_3135722

3. 10-Formyltetrahydrofolate:5'-phosphoribosyl-5-amino-4-imidazolecarboxamide formyltransferase, EC 2.1.2.3
   10-Formyltetrahydrofolate + AICAR <-> Tetrahydrofolate + FAICAR  (cytosol)
   Genes: NC_010628_1_7795995_7794454

4. IMP 1,2-hydrolase (decyclizing), EC 3.5.4.10
   H2O + IMP <-> FAICAR  (cytosol)
   Genes: NC_010628_1_7795995_7794454

5. NCAIR synthetase and NCAIR mutase
   ATP + H2CO3 + AIR -> Phosphate + H+ + ADP + 5'-Phosphoribosyl-4-carboxy-5-aminoimidazole  (cytosol)
   Genes: NC_010628_1_7201818_7202570

6. 1-(5-Phosphoribosyl)-5-amino-4-carboxyimidazole:L-aspartate ligase (ADP-forming), EC 6.3.2.6
   ATP + L-Aspartate + 5'-Phosphoribosyl-4-carboxy-5-aminoimidazole -> Phosphate + H+ + ADP + SAICAR  (cytosol)
   Genes: NC_010628_1_3623841_3624557

Subsystem: IMPSYN-HIGH-HCO3